# Bacterial chemotaxis - Acidovorax sp. FHTAMBA
KEGG pathway acix02030
Organism: Acidovorax sp. FHTAMBA (Prokaryotes > Bacteria > Betaproteobacteria > Acidovorax)
The steps and any description are KEGG's general ones. This genome's genes are matched to them by orthology.
Only part of this genome's gene assignments is listed here.
Class: Cellular Processes > Cell motility

[Genes]
fliM (AAFF19_20320): flagellar motor switch protein FliM [K02416]
